A KEGG organism pathway
Organism: Escherichia coli O78:H11:K80 H10407 (ETEC) (Prokaryotes > Bacteria > Enterobacteria > Escherichia)
Derived from the reference map by orthology, which does not show that the pathway is active here.

## Genes
  ETEC_1260: isocitrate dehydrogenase [NADP] [K00031; EC 1.1.1.42]
  ETEC_1837: long-chain-fatty-acid--CoA ligase [K01897; EC 6.2.1.3]
  ETEC_4256: NADH pyrophosphatase [K03426; EC 3.6.1.22]
  ETEC_1764: catalase HPII [K03781; EC 1.11.1.6]
  ETEC_1691: superoxide dismutase [Fe] [K04564; EC 1.15.1.1]
  ETEC_4178: superoxide dismutase [K04564; EC 1.15.1.1]
  ETEC_1681: superoxide dismutase [Cu-Zn] [K04565; EC 1.15.1.1]

Name of this pathway: Peroxisome - Escherichia coli O78:H11:K80 H10407 (ETEC)
KEGG pathway elh04146
Class: Cellular Processes > Transport and catabolism
